Organism: Rattus norvegicus
Category: Metabolic

Summary
A triglyceride (TG, triacylglycerol, TAG, or triacylglyceride) is an ester derived from glycerol and three fatty acids. Triglycerides are the main constituents of body fat in humans and other animals, as well as vegetable fat. They are also present in the blood to enable the bidirectional transference of adipose fat and blood glucose from the liver, and are a major component of human skin oils (Wikipedia). De novo biosynthesis of triglycerides is also known as the phosphatidic acid pathway, and it is mainly associated with the liver and adipose tissue. All membrane-localized enzymes are coloured dark green in the image. First, dihydroxyacetone phosphate (or glycerone phosphate) from glycolysis is used by the cytosolic enzyme glycerol-3-phosphate dehydrogenase [NAD(+)] to synthesize sn-glycerol 3-phosphate. Second, the mitochondrial outer membrane enzyme glycerol-3-phosphate acyltransferase esterifies an acyl-group to the sn-1 position of sn-glycerol 3-phosphate to form 1-acyl-sn-glycerol 3-phosphate (lysophosphatidic acid or LPA). The next three steps are localized to the endoplasmic reticulum membrane. The enzyme 1-acyl-sn-glycerol-3-phosphate acyltransferase converts LPA into phosphatidic acid (1,2-diacyl-sn-glycerol 3-phosphate) by esterifying an acyl-group to the sn-2 position of the glycerol backbone. Next, magnesium-dependent phosphatidate phosphatase catalyzes the conversion of phosphatidic acid into diacylglycerol. Last, the enzyme diacylglycerol O-acyltransferase synthesizes triacylglycerol from diacylglycerol and a fatty acyl-CoA.

Steps
1. NADH + Dihydroxyacetone phosphate + Hydrogen Ion => NAD + Glycerol 3-phosphate; catalyst: Glycerol-3-phosphate dehydrogenase [NAD(+)], cytoplasmic (Gpd1l)
2. Anteisoheneicosanoyl-CoA + Glycerol 3-phosphate => Coenzyme A + LPA(a-21:0/0:0); catalyst: Glycerol-3-phosphate acyltransferase 2, mitochondrial (Gpat2)
3. Transport: LPA(a-21:0/0:0) [Mitochondrial Outer Membrane] => LPA(a-21:0/0:0) [Endoplasmic Reticulum Membrane]
4. Anteisoheptadecanoyl-CoA + LPA(a-21:0/0:0) => Coenzyme A + PA(a-21:0/a-17:0); catalyst: 1-acylglycerol-3-phosphate O-acyltransferase 1
5. Water + PA(a-21:0/a-17:0) => DG(a-21:0/a-17:0/0:0) + Phosphate; catalyst: Lipin 2
6. DG(a-21:0/a-17:0/0:0) + Isododecanoyl-CoA => Coenzyme A + TG(a-21:0/a-17:0/i-12:0); catalyst: Diacylglycerol O-acyltransferase (Dgat1)

Linked pathways
Glycolysis via Dihydroxyacetone phosphate

Proteins
Glycerol-3-phosphate dehydrogenase [NAD(+)] (Gpd1l, D3ZAP9); Glycerol-3-phosphate acyltransferase 2, mitochondrial (Gpat2, D3ZI76); 1-acylglycerol-3-phosphate O-acyltransferase 1; Lipin 2; Diacylglycerol O-acyltransferase 1 (Dgat1, Q9ERM3)

Metabolites
Anteisoheneicosanoyl-CoA; Anteisoheptadecanoyl-CoA; Coenzyme A; DG(a-21:0/a-17:0/0:0); Dihydroxyacetone phosphate; Glycerol 3-phosphate; Hydrogen Ion; Isododecanoyl-CoA; LPA(a-21:0/0:0); NAD; NADH; PA(a-21:0/a-17:0); Phosphate; TG(a-21:0/a-17:0/i-12:0); Water

Pathway: De Novo Triacylglycerol Biosynthesis TG(a-21:0/a-17:0/i-12:0) (SMP0106832, PW107873)